Transport, extracellular in Kurthia massiliensis JC30T
Subsystem of EMBL GEMs Kurthia massiliensis JC30T, a genome-scale metabolic model of Kurthia massiliensis JC30T. It holds 46 reactions and 38 genes.
The model file names no subsystems; reactions are grouped by the subsystem or pathway that their identifiers have in BiGG, VMH, KEGG or MetaCyc, so a group may be only a fragment of its pathway.

1. 4 aminobutyrate reversible transport in via proton symport
   4-Aminobutanoate [extracellular space] + H+ [extracellular space] <=> 4-Aminobutanoate [cytosol] + H+ [cytosol]
   Genes: WP_010289942.1

2. Acetaldehyde reversible transport
   Acetaldehyde [extracellular space] <=> Acetaldehyde [cytosol]
   Genes: none (spontaneous)

3. N-acetylneuraminate proton symport
   N-Acetylneuraminate [extracellular space] + H+ [extracellular space] => N-Acetylneuraminate [cytosol] + H+ [cytosol]
   Genes: WP_010289168.1

4. L alanine reversible transport via proton symport
   L-Alanine [extracellular space] + H+ [extracellular space] <=> L-Alanine [cytosol] + H+ [cytosol]
   Genes: WP_010287708.1 or WP_010288475.1

5. L arganine reversible transport via proton symport
   L-Arginine [extracellular space] + H+ [extracellular space] => L-Arginine [cytosol] + H+ [cytosol]
   Genes: WP_010286198.1

6. Aspartate transport via proton symport (2 H)
   L-Aspartate [extracellular space] + 2 H+ [extracellular space] => L-Aspartate [cytosol] + 2 H+ [cytosol]
   Genes: WP_010287500.1

7. Benzoate transport (diffusion)
   Benzoate [extracellular space] <=> Benzoate [cytosol]
   Genes: none (spontaneous)

8. Lysine/Cadaverine antiporter
   1,5-Diaminopentane [cytosol] + H+ [extracellular space] + L-Lysine [extracellular space] => H+ [cytosol] + L-Lysine [cytosol] + 1,5-Diaminopentane [extracellular space]

9. Choline transport via proton symport
   Choline [extracellular space] + H+ [extracellular space] <=> Choline [cytosol] + H+ [cytosol]

10. CO2 transporter via diffusion
   CO2 [extracellular space] <=> CO2 [cytosol]
   Genes: none (spontaneous)

11. Cytidine transport in via sodium symport
   Cytidine [extracellular space] + Sodium [extracellular space] => Cytidine [cytosol] + Sodium [cytosol]
   Genes: WP_010289187.1

12. Deoxyadenosine transport in via proton symport
   Deoxyadenosine [extracellular space] + H+ [extracellular space] => Deoxyadenosine [cytosol] + H+ [cytosol]
   Genes: WP_010289187.1

13. Deoxycytidine transport in via proton symport
   Deoxycytidine [extracellular space] + H+ [extracellular space] => Deoxycytidine [cytosol] + H+ [cytosol]
   Genes: WP_010289187.1

14. Deoxyribose transport via ABC system
   ATP [cytosol] + H2O [cytosol] + Deoxyribose [extracellular space] => ADP [cytosol] + H+ [cytosol] + Phosphate [cytosol] + Deoxyribose [cytosol]
   Genes: WP_010288542.1 and WP_010288543.1 and WP_026022039.1 and WP_044504541.1

15. Deoxyuridine transport in via proton symport
   Deoxyuridine [extracellular space] + H+ [extracellular space] => Deoxyuridine [cytosol] + H+ [cytosol]
   Genes: WP_010289187.1

16. Ethanolamine transport via diffusion  extracellular
   Ethanolamine [extracellular space] <=> Ethanolamine [cytosol]

17. Fumarate transport via proton symport (2 H)
   Fumarate [extracellular space] + 2 H+ [extracellular space] => Fumarate [cytosol] + 2 H+ [cytosol]
   Genes: WP_010287500.1

18. Glycolate transport via proton symport, reversible
   Glycolate [extracellular space] + H+ [extracellular space] <=> Glycolate [cytosol] + H+ [cytosol]
   Genes: WP_010290716.1

19. Glycerol transport via channel
   Glycerol [cytosol] <=> Glycerol [extracellular space]
   Genes: WP_010290698.1

20. Guanine reversible transport via proton symport
   Guanine [extracellular space] + H+ [extracellular space] => Guanine [cytosol] + H+ [cytosol]
   Genes: WP_010290347.1 or WP_010291102.1

21. H2O transport via diffusion
   H2O [extracellular space] <=> H2O [cytosol]
   Genes: WP_010288979.1 (can also be spontaneous)

22. H2St
   Hydrogen sulfide [extracellular space] <=> Hydrogen sulfide [cytosol]
   Genes: none (spontaneous)

23. Hypoxanthine reversible transport via proton symport
   H+ [extracellular space] + Hypoxanthine [extracellular space] => H+ [cytosol] + Hypoxanthine [cytosol]
   Genes: WP_010290347.1 or WP_010291102.1

24. Potassium reversible transport  via proton symport
   H+ [extracellular space] + Potassium [extracellular space] => H+ [cytosol] + Potassium [cytosol]
   Genes: WP_010286653.1 or (WP_010286653.1 and WP_010286688.1)

25. L lactate reversible transport via proton symport
   H+ [extracellular space] + L-Lactate [extracellular space] <=> H+ [cytosol] + L-Lactate [cytosol]
   Genes: WP_010290716.1

26. L lysine reversible transport via proton symport
   H+ [extracellular space] + L-Lysine [extracellular space] => H+ [cytosol] + L-Lysine [cytosol]
   Genes: WP_010290951.1

27. Malate transport via proton symport (2 H)
   2 H+ [extracellular space] + L-Malate [extracellular space] => 2 H+ [cytosol] + L-Malate [cytosol]
   Genes: WP_010287500.1

28. Sodium proton antiporter  HNA is 11
   Sodium [cytosol] + H+ [extracellular space] => H+ [cytosol] + Sodium [extracellular space]
   Genes: WP_010287387.1 or WP_010289529.1 or WP_010289530.1 or WP_010289532.1 or WP_010289533.1 or WP_010289535.1 or WP_010290718.1 or WP_010290994.1 or WP_010290999.1 or WP_010291050.1

29. Sodium proton antiporter (H:NA is 1.5)
   2 Sodium [cytosol] + 3 H+ [extracellular space] => 3 H+ [cytosol] + 2 Sodium [extracellular space]
   Genes: WP_010290419.1

30. Ammonia reversible transport
   Ammonium [extracellular space] <=> Ammonium [cytosol]
   Genes: WP_010290974.1 (can also be spontaneous)

31. NO transport (diffusion)
   Nitric oxide [extracellular space] <=> Nitric oxide [cytosol]

32. O2 transport  diffusion
   O2 [extracellular space] <=> O2 [cytosol]
   Genes: none (spontaneous)

33. Phosphate reversible transport via symport
   H+ [extracellular space] + Phosphate [extracellular space] <=> H+ [cytosol] + Phosphate [cytosol]
   Genes: WP_010286711.1

34. Pantothenate reversible transport via proton symport
   H+ [extracellular space] + (R)-Pantothenate [extracellular space] <=> H+ [cytosol] + (R)-Pantothenate [cytosol]
   Genes: WP_010288654.1

35. Pantothenate sodium symporter
   Sodium [extracellular space] + (R)-Pantothenate [extracellular space] <=> Sodium [cytosol] + (R)-Pantothenate [cytosol]
   Genes: WP_010288615.1

36. L proline reversible transport via proton symport
   H+ [extracellular space] + L-Proline [extracellular space] <=> H+ [cytosol] + L-Proline [cytosol]
   Genes: WP_010288489.1 or WP_010290239.1

37. L-serine via sodium symport
   Sodium [extracellular space] + L-Serine [extracellular space] => Sodium [cytosol] + L-Serine [cytosol]
   Genes: WP_010289729.1

38. Spermidine transport out via proton antiport
   Spermidine [cytosol] + H+ [extracellular space] => H+ [cytosol] + Spermidine [extracellular space]
   Genes: WP_010289468.1

39. Succinate transport via proton symport (2 H)
   2 H+ [extracellular space] + Succinate [extracellular space] => 2 H+ [cytosol] + Succinate [cytosol]
   Genes: WP_010287500.1

40. Succinate transport via proton symport
   H+ [extracellular space] + Succinate [extracellular space] <=> H+ [cytosol] + Succinate [cytosol]
   Genes: WP_010287500.1

41. Thymidine transport in via sodium symport
   Sodium [extracellular space] + Thymidine [extracellular space] => Sodium [cytosol] + Thymidine [cytosol]
   Genes: WP_010289187.1

42. Thiamine transport in via proton symport
   H+ [extracellular space] + Thiamin [extracellular space] => H+ [cytosol] + Thiamin [cytosol]

43. L-threonine  via sodium symport
   Sodium [extracellular space] + L-Threonine [extracellular space] => Sodium [cytosol] + L-Threonine [cytosol]
   Genes: WP_010289729.1

44. Urea transport via facilitate diffusion
   Urea [extracellular space] <=> Urea [cytosol]

45. Uridine transport in via proton symport
   H+ [extracellular space] + Uridine [extracellular space] => H+ [cytosol] + Uridine [cytosol]
   Genes: WP_010289187.1

46. Uridine transport in via sodium symport
   Sodium [extracellular space] + Uridine [extracellular space] => Sodium [cytosol] + Uridine [cytosol]
   Genes: WP_010289187.1